Monobactam biosynthesis - Methanococcus maripaludis KA1
KEGG pathway mmak00261
Organism: Methanococcus maripaludis KA1 (Prokaryotes > Archaea > Methanobacteriota > Methanococcus)
Genes are placed on KEGG's reference pathway by orthology. The organism may not use every step.
Class: Metabolism > Biosynthesis of other secondary metabolites

Reactions:
  L-Aspartate => 4-Phospho-L-aspartate. ATP + L-Aspartate <=> ADP + 4-Phospho-L-aspartate (R00480, EC 2.7.2.4). Catalysed by aspartate kinase: MMKA1_11770.
  Pyruvate + L-Aspartate 4-semialdehyde => (2S,4S)-4-Hydroxy-2,3,4,5-tetrahydrodipicolinate. L-Aspartate 4-semialdehyde + Pyruvate <=> (2S,4S)-4-Hydroxy-2,3,4,5-tetrahydrodipicolinate + H2O (R10147, EC 4.3.3.7). Catalysed by 4-hydroxy-tetrahydrodipicolinate synthase: dapA (MMKA1_06240).
  (2S,4S)-4-Hydroxy-2,3,4,5-tetrahydrodipicolinate => 2,3,4,5-Tetrahydrodipicolinate. 2,3,4,5-Tetrahydrodipicolinate + NAD+ + H2O <=> (2S,4S)-4-Hydroxy-2,3,4,5-tetrahydrodipicolinate + NADH + H+ (R04198, EC 1.17.1.8). Catalysed by 4-hydroxy-tetrahydrodipicolinate reductase: dapB (MMKA1_10210).
  (2S,4S)-4-Hydroxy-2,3,4,5-tetrahydrodipicolinate => 2,3,4,5-Tetrahydrodipicolinate. 2,3,4,5-Tetrahydrodipicolinate + NADP+ + H2O <=> (2S,4S)-4-Hydroxy-2,3,4,5-tetrahydrodipicolinate + NADPH + H+ (R04199, EC 1.17.1.8). Catalysed by 4-hydroxy-tetrahydrodipicolinate reductase: dapB.

Other genes on the map:
  asd (MMKA1_16150): aspartate-semialdehyde dehydrogenase [K00133; EC 1.2.1.11]
